Biosynthesis of vancomycin group antibiotics - Novosphingobium sp. ES2-1
KEGG pathway novo01055
Organism: Novosphingobium sp. ES2-1 (Prokaryotes > Bacteria > Alphaproteobacteria > Novosphingobium)
Derived from the reference map by orthology, which does not show that the pathway is active here.
Only part of this genome's gene assignments is listed here.
Class: Metabolism > Metabolism of terpenoids and polyketides

[Reactions]
* dTDP-glucose => dTDP-4-oxo-6-deoxy-D-glucose. dTDP-glucose <=> dTDP-4-oxo-6-deoxy-D-glucose + H2O (R06513, EC 4.2.1.46). Catalysed by dTDP-glucose 4,6-dehydratase: rfbB (IM701_18225).
* (S)-4-Hydroxymandelate => 4-Hydroxyphenylglyoxylate. (S)-4-Hydroxymandelate + Oxygen <=> 4-Hydroxyphenylglyoxylate + Hydrogen peroxide (R06633, EC 1.1.3.46). Catalysed by 4-hydroxymandelate oxidase: IM701_16015.
